filtered-Reactions.tbl (DriesClose/Validation-PaRMMoSaHN): TRPSYN-PWY2
Organism: an organism or community that the file does not name
7 reactions and 7 genes.

1. chorismate pyruvate-lyase (amino-accepting; anthranilate-forming), EC 4.1.3.27
   NH3 + Chorismate => Pyruvate + H+ + H2O + Anthranilate  (cytosol)
   Genes: NOEMGP_16625 and NOEMGP_16630

2. N-(5-Phospho-D-ribosyl)anthranilate:pyrophosphate phosphoribosyl-transferase, EC 2.4.2.18
   PRPP + Anthranilate => H+ + PPi + N-5-phosphoribosyl-anthranilate  (cytosol)
   Genes: NOEMGP_16620

3. N-(5-Phospho-beta-D-ribosyl)anthranilate ketol-isomerase, EC 5.3.1.24
   N-5-phosphoribosyl-anthranilate <=> 1-(2-carboxyphenylamino)-1-deoxyribulose 5-phosphate  (cytosol)
   Genes: NOEMGP_16610

4. Chorismate pyruvate-lyase (amino-accepting), EC 4.1.3.27
   L-Glutamine + Chorismate => Pyruvate + H+ + L-Glutamate + Anthranilate  (cytosol)
   Genes: NOEMGP_16625 and NOEMGP_16630

5. (1S,2R)-1-C-(indol-3-yl)glycerol 3-phosphate D-glyceraldehyde-3-phosphate-lyase, EC 4.2.1.20
   Indoleglycerol phosphate <=> indol + Glyceraldehyde3-phosphate  (cytosol)
   Genes: NOEMGP_16600 and (NOEMGP_16605 or NOEMGP_17630)

6. L-serine hydro-lyase (adding indole; L-tryptophan-forming), EC 4.2.1.20
   L-Serine + indol => H2O + L-Tryptophan  (cytosol)
   Genes: NOEMGP_16600 and (NOEMGP_16605 or NOEMGP_17630)

7. L-serine hydro-lyase [adding 1-C-(indol-3-yl)glycerol 3-phosphate; L-tryptophan and glyceraldehyde-3-phosphate-forming], EC 4.2.1.20
   L-Serine + Indoleglycerol phosphate => H2O + L-Tryptophan + Glyceraldehyde3-phosphate  (cytosol)
   Genes: NOEMGP_16600 and (NOEMGP_16605 or NOEMGP_17630)